One subsystem of AGORA2 Escherichia coli PA45, a genome-scale metabolic model of Escherichia coli PA45, version 2.01: 36 reactions and 36 genes.

- 5-Deoxyadenosine + H2O -> 5-deoxyribose + Adenine in the cytosol. 5-deoxyadenosine nuclosidase, no gene assigned.
- trans-Aconitate + S-Adenosyl-L-methionine -> E-3-carboxy-2-pentenedioate 6-methyl ester + S-Adenosyl-L-homocysteine in the cytosol. Trans-aconitate methyltransferase (EC 2.1.1.144), encoded by BD57_RS15240. MetaNetX MNXR441.
- N(2)-acetyl-L-ornithine + 2-Oxoglutarate <-> 2-acetamido-5-oxopentanoate + L-glutamate in the cytosol. acetylornithine transaminase (EC 2.6.1.11), encoded by 1005511.3.5069_7.peg. MetaNetX MNXR30610.
- ATP + L-glutamate -> ADP + L-Glutamate 5-phosphate in the cytosol. glutamate 5-kinase (EC 2.7.2.11), encoded by 1005511.3.419.peg. MetaNetX MNXR32778.
- L-Glutamate 5-phosphate + H+ + NADPH <-> L-Glutamate 5-semialdehyde + NADP+ + phosphate in the cytosol. Glutamate-5-semialdehyde dehydrogenase, reversible (EC 1.2.1.41), encoded by BD57_RS23495. MetaNetX MNXR2454.
- N(2)-acetyl-L-ornithine + L-glutamate <-> N-acetyl-L-glutamate(2-) + Ornithine in the cytosol. ornithine transacetylase (EC 2.3.1.35), encoded by 1005511.3.5068.peg. MetaNetX MNXR32051.
- N-acetyl-L-glutamate(2-) + ATP -> N-acetyl-L-gamma-glutamyl phosphate(3-) + ADP in the cytosol. acetylglutamate kinase (EC 2.7.2.8), encoded by BD57_RS01905. MetaNetX MNXR382.
- S-Adenosyl-L-methionine + H+ -> S-Adenosylmethioninamine + CO2 in the cytosol. Adenosylmethionine Decarboxylase (EC 4.1.1.50), encoded by BD57_RS24240. Rhea 15984; KEGG R00178; MetaNetX MNXR95455.
- Allophanate + H2O + 3 H+ -> 2 CO2 + 2 Ammonium in the cytosol. allophanate hydrolase (EC 3.5.1.54), encoded by BD57_RS21270 and BD57_RS21265. MetaNetX MNXR81667.
- 4-Guanidinobutanamide + H2O -> 4-Guanidinobutanoate + Ammonium in the cytosol. amidase (EC 3.5.1.4), encoded by BD57_RS23605. MetaNetX MNXR81677.
- H2O + 2-Phenylacetamide -> Ammonium + phenylacetate in the cytosol. amidase (EC 3.5.1.4), encoded by BD57_RS23605. MetaNetX MNXR81678.
- Acetamide + H2O -> Acetate + Ammonium in the cytosol. amidase (EC 3.5.1.4), encoded by BD57_RS23605. MetaNetX MNXR81680.
- Acrylamide + H2O -> acrylate + Ammonium in the cytosol. amidase (EC 3.5.1.4), encoded by BD57_RS23605. MetaNetX MNXR81681.
- L-arginine + H+ -> agmatinium(2+) + CO2 in the cytosol. arginine decarboxylase (EC 4.1.1.19), encoded by BD57_RS01095 or BD57_RS07110. MetaNetX MNXR778.
- agmatinium(2+) + H2O -> Putrescine + Urea in the cytosol. agmatinase (EC 3.5.3.11), encoded by BD57_RS07120. MetaNetX MNXR558.
- 2-Oxoglutarate + Putrescine -> 4-Aminobutanal + L-glutamate in the cytosol. Putrescine Transaminase (EC 2.6.1.29), encoded by BD57_RS06450. MetaNetX MNXR32288.
- H2O + 2 H+ + Urea -> CO2 + 2 Ammonium in the cytosol. urease (EC 3.5.1.5), encoded by (BD57_RS18825 and BD57_RS18830 and BD57_RS0126380) or (BD57_RS18820 and BD57_RS18810 and BD57_RS18835 and BD57_RS18815). MetaNetX MNXR84402.
- L-arginine + Succinyl-CoA -> CoA + H+ + N2-Succinyl-L-arginine in the cytosol. Arginine succinyltransferase (EC 2.3.1.109), encoded by BD57_RS13825. MetaNetX MNXR879.
- 2 H2O + 2 H+ + N2-Succinyl-L-arginine -> CO2 + 2 Ammonium + N2-Succinyl-L-ornithine in the cytosol. Succinylarginine dihydrolase (EC 2.6.1.69), encoded by BD57_RS13835. MetaNetX MNXR84149.
- 2-Oxoglutarate + N2-Succinyl-L-ornithine -> L-glutamate + N2-Succinyl-L-glutamate 5-semialdehyde in the cytosol. Succinylornithine transaminase (EC 2.6.1.81), encoded by BD57_RS13820. MetaNetX MNXR32423.
- H2O + NAD+ + N2-Succinyl-L-glutamate 5-semialdehyde -> 2 H+ + NADH + N2-Succinyl-L-glutamate in the cytosol. Succinylglutamic semialdehyde dehydrogenase (EC 1.2.1.71), encoded by BD57_RS13830. MetaNetX MNXR4831.
- H2O + N2-Succinyl-L-glutamate -> L-glutamate + Succinate in the cytosol. Succinylglutamate desuccinylase (EC 3.5.1.96), encoded by BD57_RS13840. MetaNetX MNXR32394.
- ATP + CO2 + Ammonium -> ADP + Carbamoyl phosphate + 2 H+ in the cytosol. Carbamate kinase, encoded by BD57_RS23095 or BD57_RS22055.
- 2-Oxoglutarate + erythro-4-hydroxy-L-glutamate(1-) -> 4-hydroxy-2-oxoglutarate(2-) + L-glutamate in the cytosol. L-Erythro-4-Hydroxyglutamate:2-Oxoglutarate Aminotransferase (EC 2.6.1.1), encoded by BD57_RS19925. MetaNetX MNXR33771.
- 4-hydroxy-2-oxoglutarate(2-) <-> glyoxylate + Pyruvate in the cytosol. 2-dehydro-3-deoxy-phosphogluconate aldolase (EC 4.1.2.14), encoded by BD57_RS13295 and BD57_RS13295. MetaNetX MNXR1487.
- gamma-glutamyl-gamma-butyraldehyde + H2O + NADP+ <-> gamma-glutamyl-gamma aminobutyric acid + 2 H+ + NADPH in the cytosol. gamma-glutamyl-gamma aminobutyric acid dehydrogenase (EC 1.2.1.-), encoded by BD57_RS16180. MetaNetX MNXR2598.
- gamma-glutamyl-gamma-butyraldehyde + H2O + NAD+ <-> gamma-glutamyl-gamma aminobutyric acid + 2 H+ + NADH in the cytosol. Gamma-glutamyl-gamma aminobutyric acid dehydrogenase, NAD (EC 1.2.1.-), encoded by BD57_RS16180. MetaNetX MNXR85589.
- 5-Methylthioadenosine + H2O -> 5-Methylthio-D-ribose + Adenine in the cytosol. methylthioadenosine nucleosidase (EC 3.2.2.16), encoded by BD57_RS24050 and BD57_RS24050. MetaNetX MNXR3638.
- NADP+ + L-proline <-> 1-Pyrroline-5-carboxylate + 2 H+ + NADPH in the cytosol. L-ProlineNADP+ 5-oxidoreductase (EC 1.5.1.2), encoded by BD57_RS22775. MetaNetX MNXR7299.
- NAD+ + L-proline -> 1-Pyrroline-5-carboxylate + 2 H+ + NADH in the cytosol. L-ProlineNAD+ 5-Oxidoreductase (EC 1.5.1.2, 1.5.99.8), encoded by BD57_RS22775. Rhea 14108; KEGG R01248; MetaNetX MNXR102303.
- FAD + L-proline -> 1-Pyrroline-5-carboxylate + FADH2 + H+ in the cytosol. Proline Dehydrogenase (EC 1.5.-.-, 1.5.99.8), encoded by BD57_RS19095. KEGG R10507; MetaNetX MNXR103187.
- trans-4-hydroxy-L-proline + FAD <-> L-1-Pyrroline-3-hydroxy-5-carboxylate + FADH2 + H+ in the cytosol. Proline dehydrogenase (trans-4-Hydroxy-L-proline) (EC 1.5.99.8), encoded by BD57_RS19095. MetaNetX MNXR85051.
- Glutathionylspermidine + H2O -> Reduced glutathione + Spermidine in the cytosol. Glutathionylspermidine amidase (EC 3.5.1.78), encoded by BD57_RS06855. MetaNetX MNXR2822.
- ATP + Reduced glutathione + Spermidine -> ADP + Glutathionylspermidine + H+ + phosphate in the cytosol. Glutathionylspermidine synthetase (EC 6.3.1.8), encoded by BD57_RS06855. MetaNetX MNXR2823.
- Acetyl-CoA + Spermidine -> N(1)-acetylspermidinium(2+) + CoA + H+ in the cytosol. Spermidine acetyltransferase (EC 2.3.1.57), encoded by BD57_RS14630. MetaNetX MNXR104491.
- Acetyl-CoA + Spermidine -> CoA + H+ + N(8)-acetylspermidinium(2+) in the cytosol. Spermidine acetyltransferase (N8) (EC 2.3.1.57, 2.6.1.29), encoded by BD57_RS14630. MetaNetX MNXR104492.

Genes: BD57_RS01905, BD57_RS15240, 1005511.3.5069_7.peg, BD57_RS24240, BD57_RS07120, BD57_RS21270, BD57_RS21265, BD57_RS23605, BD57_RS01095, BD57_RS07110, BD57_RS13825, BD57_RS23095, BD57_RS22055, BD57_RS13295, BD57_RS19925, BD57_RS23495, BD57_RS16180, 1005511.3.419.peg, BD57_RS06855, BD57_RS24050, 1005511.3.5068.peg, BD57_RS22775, BD57_RS19095, BD57_RS06450, BD57_RS13835, BD57_RS13840, BD57_RS13830, BD57_RS13820, BD57_RS14630, BD57_RS18825, BD57_RS18830, BD57_RS0126380, BD57_RS18820, BD57_RS18810, BD57_RS18835, BD57_RS18815

Subsystem: Arginine and proline metabolism